Path2Models BMID000000141689: Lysine biosynthesis
Organism: Campylobacter jejuni subsp. jejuni serotype O:2 (strain NCTC 11168)
14 reactions and 13 genes.
The model assigns no subsystems; reactions are grouped by the KEGG pathway of their KEGG reaction, so a group may be only a fragment of its pathway. Arrows are two-way because the pipeline did not curate directions.

- ATP + L-aspartate(1-) ⇌ 4-phosphonato-L-aspartic acid(2-) + ADP in the intracellular. ATP:L-aspartate 4-phosphotransferase (EC 2.7.2.4), encoded by lysC [Cj0582].
- H(+) + 4-phosphonato-L-aspartic acid(2-) + NADPH ⇌ L-aspartate 4-semialdehyde + NADP(+) + phosphate in the intracellular. L-Aspartate-4-semialdehyde:NADP+ oxidoreductase (phosphorylating) (EC 1.2.1.11), encoded by asd [Cj1023c].
- H(+) + NADH(2-) + L-aspartate 4-semialdehyde ⇌ L-homoserine zwitterion + NAD(+) in the intracellular. L-Homoserine:NAD+ oxidoreductase (EC 1.1.1.3), encoded by hom [Cj0149c].
- H(+) + L-aspartate 4-semialdehyde + NADPH ⇌ L-homoserine zwitterion + NADP(+) in the intracellular. L-homoserine:NADP+ oxidoreductase (EC 1.1.1.3), encoded by hom [Cj0149c].
- H(+) + NADPH + (S)-2,3-dihydrodipicolinate ⇌ (S)-2,3,4,5-tetrahydrodipicolinate(2-) + NADP(+) in the intracellular. 2,3,4,5-Tetrahydrodipicolinate:NADP+ oxidoreductase (EC 1.3.1.26), encoded by dapB [Cj0197c].
- H(+) + NADH(2-) + (S)-2,3-dihydrodipicolinate ⇌ (S)-2,3,4,5-tetrahydrodipicolinate(2-) + NAD(+) in the intracellular. 2,3,4,5-Tetrahydrodipicolinate:NAD+ oxidoreductase (EC 1.3.1.26), encoded by dapB [Cj0197c].
- H2O + L-saccharopine + NAD(+) ⇌ H(+) + NADH(2-) + 2-oxoglutarate + L-lysinium(1+) in the intracellular. N6-(L-1,3-Dicarboxypropyl)-L-lysine:NAD+ oxidoreductase (L-lysine-forming) (EC 1.5.1.7), encoded by Cj0172c.
- H(+) + meso-2,6-diaminopimelic acid dizwitterion ⇌ CO(2) + L-lysinium(1+) in the intracellular. meso-2,6-diaminoheptanedioate carboxy-lyase (L-lysine-forming) (EC 4.1.1.20), encoded by lysA [Cj0314].
- H2O + (S)-2,3,4,5-tetrahydrodipicolinate(2-) + succinyl-CoA(5-) ⇌ CoA + L-2-succinylamino-6-oxoheptanedioate(3-) in the intracellular. Succinyl-CoA:2,3,4,5-tetrahydropyridine-2,6-dicarboxylate N-succinyltransferase (EC 2.3.1.117), encoded by dapD [Cj1605c].
- pyruvate + L-aspartate 4-semialdehyde ⇌ H(+) + H2O + (4S)-4-hydroxy-2,3,4,5-tetrahydro-(2S)-dipicolinate in the intracellular. L-aspartate-4-semialdehyde hydro-lyase [adding pyruvate and cyclizing; (2S,4S)-4-hydroxy-2,3,4,5-tetrahydrodipicolinate-forming] (EC 4.3.3.-, 4.3.3.7), encoded by dapA [Cj0481] or dapA [Cj0806] or ctsP [Cj1473c].
- H(+) + UDP-N-acetylmuramoyl-L-alanyl-D-glutamyl-6-carboxy-L-lysyl-D-alanyl-D-alanine + ADP + phosphate ⇌ UDP-N-acetylmuramoyl-L-alanyl-D-gamma-glutamyl-meso-2,6-diaminoheptanedioate(4-) + ATP + D-alanyl-D-alanine in the intracellular. UDP-N-acetylmuramoyl-L-alanyl-D-glutamyl-meso-2,6-diaminoheptanedioate:D-alanyl-D-alanine ligase(ADP-forming) (EC 6.3.2.10, 6.3.2.15), encoded by murF [Cj0795c].
- H(+) + UDP-N-acetylmuramoyl-L-alanyl-D-gamma-glutamyl-meso-2,6-diaminoheptanedioate(4-) + ADP + phosphate ⇌ ATP + meso-2,6-diaminopimelic acid dizwitterion + UDP-N-acetylmuramoyl-L-alanyl-D-glutamate(4-) in the intracellular. UDP-N-acetylmuramoyl-L-alanyl-D-glutamate:(L)-meso-2,6-diaminoheptanedioate gamma-ligase (ADP-forming) (EC 6.3.2.13), encoded by murE [Cj1641].
- (2S,6S)-2,6-diaminopimelic acid dizwitterion ⇌ meso-2,6-diaminopimelic acid dizwitterion in the intracellular. LL-2,6-Diaminoheptanedioate 2-epimerase (EC 5.1.1.7), encoded by dapF [Cj1531].
- succinate(2-) + (2S,6S)-2,6-diaminopimelic acid dizwitterion ⇌ N-(3-carboxylatopropionyl)-LL-2,6-diaminopimelate(2-) + H2O in the intracellular. N-Succinyl-LL-2,6-diaminoheptanedioate amidohydrolase (EC 3.5.1.18), encoded by dapE [Cj1048c].

Genes: lysC, asd, hom, murF, dapA, ctsP, dapB, dapD, dapE, dapF, lysA, Cj0172c, murE